# Pinene, camphor and geraniol degradation - Synechocystis sp. PCC 6803 GT-S
KEGG pathway syy00907
Organism: Synechocystis sp. PCC 6803 GT-S (Prokaryotes > Bacteria > Cyanobacteriota > Synechocystis)
Projected from a reference pathway through KEGG orthologs, so not all of it need apply to this organism.
Class: Metabolism > Metabolism of terpenoids and polyketides

Reactions:
* Geraniol => Geranial. Geraniol + NADP+ <=> Geranial + NADPH + H+ (R03581, EC 1.1.1.183). Catalysed by alcohol/geraniol dehydrogenase (NADP+): slr1192 (SYNGTS_3134).
* Nerol => cis-Citral. Nerol + NADP+ <=> cis-Citral + NADPH + H+ (R08083, EC 1.1.1.183). Catalysed by alcohol/geraniol dehydrogenase (NADP+): slr1192.

Compounds on the reference map, across all species:
Acetyl-CoA; 2-Methylpropanoyl-CoA; (+)-Camphor; (-)-Camphor; 3-(4-Methylpent-3-en-1-yl)pent-2-enedioyl-CoA; Geranial; Geraniol; Geranoyl-CoA; alpha-Pinene-oxide; 5-Oxo-1,2-campholide; (+)-Bornane-2,5-dione; 3-Methylcrotonyl-CoA; (+)-exo-5-Hydroxycamphor; (Z)-2-Methyl-5-isopropylhexa-2,5-dienal; 3-Hydroxy-3-(4-methylpent-3-en-1-yl)glutaryl-CoA; [(1R)-2,2,3-Trimethyl-5-oxocyclopent-3-enyl]acetyl-CoA; cis-Citral; (R)-(+)-Citronellal; beta-Citronellol; Nerol; alpha-Pinene; Pinocarvone; (S)-(-)-Citronellal; (-)-Citronellol; Myrtenol; Myrtenal; Myrtenic acid; Pinocarveol; trans-2-Methyl-5-isopropylhexa-2,5-dienal; trans-2-Methyl-5-isopropylhexa-2,5-dienoic acid; cis-2-Methyl-5-isopropylhexa-2,5-dienoic acid; trans-2-Methyl-5-isopropylhexa-2,5-dienoyl-CoA; cis-2-Methyl-5-isopropylhexa-2,5-dienoyl-CoA; 3-Hydroxy-2,6-dimethyl-5-methylene-heptanoyl-CoA; 2,6-Dimethyl-5-methylene-3-oxo-heptanoyl-CoA; 3-Isopropylbut-3-enoyl-CoA; 3-Isopropyl-3-butenoic acid; Geranic acid; Citronellate; Citronellyl-CoA; trans-Geranyl-CoA; 7-Methyl-3-oxo-6-octenoyl-CoA; (2E)-5-Methylhexa-2,4-dienoyl-CoA; 3-Hydroxy-5-methylhex-4-enoyl-CoA; 5-Methylhex-4-enoyl-CoA; 5-Methyl-3-oxo-4-hexenoyl-CoA; [(1R)-2,2,3-Trimethyl-5-oxocyclopent-3-enyl]acetate; Bornane-2,6-dione; [(2R)-3,3,4-Trimethyl-6-oxo-3,6-dihydro-1H-pyran-2-yl]acetyl-CoA; (+)-6-exo-Hydroxycamphor; (+)-6-endo-Hydroxycamphor; [(1S)-4-Hydroxy-2,2,3-trimethylcyclopent-3-enyl]acetate; (-)-Bornane-2,5-dione; (-)-5-Oxo-1,2-campholide; (-)-3-exo-Hydroxycamphor

Related pathways:
* Valine, leucine and isoleucine degradation
